# Novobiocin biosynthesis - Brachybacterium sp. GU-2
KEGG pathway brac00401
Organism: Brachybacterium sp. GU-2 (Prokaryotes > Bacteria > Actinomycetota > Brachybacterium)
Derived from the reference map by orthology, which does not show that the pathway is active here.
Class: Metabolism > Biosynthesis of other secondary metabolites

[Reactions]
- L-Tyrosine <=> 3-(4-Hydroxyphenyl)pyruvate. L-Tyrosine + 2-Oxoglutarate <=> 3-(4-Hydroxyphenyl)pyruvate + L-Glutamate (R00734, EC 2.6.1.1, 2.6.1.9). Catalysed by aspartate aminotransferase: RBL05_10725; histidinol-phosphate aminotransferase: RBL05_09710, RBL05_11930.
- Prephenate => 3-(4-Hydroxyphenyl)pyruvate. Prephenate + NAD+ <=> 3-(4-Hydroxyphenyl)pyruvate + CO2 + NADH + H+ (R01728, EC 1.3.1.12). Catalysed by prephenate dehydrogenase: RBL05_05915.
